Amino acids and related molecules in an organism or community that the file does not name
Subsystem of SRR9206303.asm1 (Gibbons-Lab/2021_microbiome_course_data), a genome-scale metabolic model of an organism or community that the file does not name. It holds 13 reactions and 12 genes.
The model file names no subsystems; reactions are grouped by the subsystem or pathway that their identifiers have in BiGG, VMH, KEGG or MetaCyc, so a group may be only a fragment of its pathway.

1. Dihydroxy acid dehydratase  2 3 dihydroxy 3 methylpentanoate (DHAD3)
   (R)-2,3-Dihydroxy-3-methylpentanoate → R 2 Oxo 3 methylpentanoate + H2O  (cytosol)
   Genes: k141_83_31

2. Isoleucine dehydrogenase (ILEDHr), EC 1.4.1.20, 1.4.1.9
   H2O + L-Isoleucine + Nicotinamide adenine dinucleotide ⇌ R 2 Oxo 3 methylpentanoate + H+ + Nicotinamide adenine dinucleotide - reduced + Ammonium  (cytosol)

3. Imidazole glycerol 3 phosphate synthase (IG3PS_1), EC 2.4.2.-, 4.1.3.-
   L-Glutamine + 5-[(5-phospho-1-deoxyribulos-1-ylamino)methylideneamino]-1-(5-phosphoribosyl)imidazole-4-carboxamide → 5-Amino-1-(5-Phospho-D-ribosyl)imidazole-4-carboxamide + D-erythro-1-(Imidazol-4-yl)glycerol 3-phosphate + L-Glutamate + H+  (cytosol)
   Genes: k141_13_34 or (k141_13_32 and k141_13_34)

4. Imidazoleglycerol phosphate dehydratase (IGPDH_1), EC 4.2.1.19
   D-erythro-1-(Imidazol-4-yl)glycerol 3-phosphate → H2O + 3-(Imidazol-4-yl)-2-oxopropyl phosphate  (cytosol)
   Genes: k141_13_31

5. Histidinol phosphate transaminase (HSTPTr), EC 2.6.1.9
   L-Glutamate + 3-(Imidazol-4-yl)-2-oxopropyl phosphate ⇌ 2-Oxoglutarate + L-Histidinol phosphate  (cytosol)
   Genes: k141_13_30

6. Ornithine transaminase (ORNTA_1), EC 2.6.1.13
   2-Oxoglutarate + L Ornithine → L-Glutamate 5-semialdehyde + L-Glutamate  (cytosol)
   Genes: k141_78_290

7. Imidazolonepropionase (IZPN_1), EC 3.5.2.7
   4-Imidazolone-5-propanoate + H2O → N-Formimidoyl-L-glutamate  (cytosol)
   Genes: k141_67_16

8. Ornithine carbamoyltransferase (OCBT_1), EC 2.1.3.3
   Carbamoyl phosphate + L Ornithine ⇌ L-Citrulline + H+ + Phosphate  (cytosol)
   Genes: k141_35_36

9. Phosphoribosyl AMP cyclohydrolase (PRAMPC_1), EC 3.5.4.19
   H2O + 1-(5-Phosphoribosyl)-AMP → 1-(5-Phosphoribosyl)-5-[(5-phosphoribosylamino)methylideneamino]imidazole-4-carboxamide  (cytosol)
   Genes: k141_13_35

10. Tryptophanase  L cysteine (TRPAS1), EC 4.4.1.1, 4.4.1.28, 4.4.1.8
   L-Cysteine + H2O → Hydrogen sulfide + Ammonium + Pyruvate  (cytosol)
   Genes: k141_42_74

11. 2 keto 4 methylthiobutyrate transamination (UNK5)
   2-keto-4-methylthiobutyrate + L-Aspartate → L-Methionine + Oxaloacetate  (cytosol)
   Genes: k141_67_40

12. L methionine S oxide reductase  H2O2 (METSR_S2)
   Hydrogen peroxide + L-Methionine → H2O + L Methionine S oxide  (cytosol)
   Genes: k141_67_17

13. L methionine S oxide reductase  trdrd (METSR_S1), EC 1.8.4.13, 1.8.4.14
   L Methionine S oxide + Reduced thioredoxin → H2O + L-Methionine + Oxidized thioredoxin  (cytosol)
   Genes: k141_67_17